KBase model GCF_001951175.1: Methane metabolism
Organism: Companilactobacillus crustorum
3 reactions and 4 genes.
The model file names no subsystems; reactions are grouped by the subsystem or pathway that their identifiers have in BiGG, VMH, KEGG or MetaCyc, so a group may be only a fragment of its pathway.

1. ATP:D-fructose-6-phosphate 1-phosphotransferase (rxn00545_c0), EC 2.7.1.11
   ATP + D-fructose-6-phosphate <=> ADP + H+ + D-fructose-1,6-bisphosphate  (cytosol)
   Genes: BI355_RS05825

2. D-Fructose-1,6-bisphosphate 1-phosphohydrolase (rxn00549_c0), EC 3.1.3.11
   H2O + D-fructose-1,6-bisphosphate => Phosphate + D-fructose-6-phosphate  (cytosol)
   Genes: BI355_RS00920 and BI355_RS01235

3. D-fructose-1,6-bisphosphate D-glyceraldehyde-3-phosphate-lyase (glycerone-phosphate-forming) (rxn00786_c0), EC 4.1.2.13
   D-fructose-1,6-bisphosphate <=> Glycerone-phosphate + Glyceraldehyde3-phosphate  (cytosol)
   Genes: BI355_RS08480

Genes: BI355_RS05825, BI355_RS00920, BI355_RS01235, BI355_RS08480